Cardiolipin Biosynthesis CL(i-16:0/17:0/19:0/19:0) (SMP0692150)

Organism: Rattus norvegicus
Category: Metabolite Pathway / Metabolic
Propagated by homology from SMP0237853

Description
Cardiolipin (CL) is an important component of the inner mitochondrial membrane where it constitutes about 20% of the total lipid composition. It is essential for the optimal function of numerous enzymes that are involved in mitochondrial energy metabolism (Wikipedia). Cardiolipin biosynthesis occurs mainly in the mitochondria, but there also exists an alternative synthesis route for CDP-diacylglycerol that takes place in the endoplasmic reticulum. This second route may supplement this pathway. All membrane-localized enzymes are coloured dark green in the image. First, dihydroxyacetone phosphate (or glycerone phosphate) from glycolysis is used by the cytosolic enzyme glycerol-3-phosphate dehydrogenase [NAD(+)] to synthesize sn-glycerol 3-phosphate. Second, the mitochondrial outer membrane enzyme glycerol-3-phosphate acyltransferase esterifies an acyl-group to the sn-1 position of sn-glycerol 3-phosphate to form 1-acyl-sn-glycerol 3-phosphate (lysophosphatidic acid or LPA). Third, the enzyme 1-acyl-sn-glycerol-3-phosphate acyltransferase converts LPA into phosphatidic acid (PA or 1,2-diacyl-sn-glycerol 3-phosphate) by esterifying an acyl-group to the sn-2 position of the glycerol backbone. PA is then transferred to the inner mitochondrial membrane to continue cardiolipin synthesis. Fourth, magnesium-dependent phosphatidate cytidylyltransferase catalyzes the conversion of PA into CDP-diacylglycerol. Fifth, CDP-diacylglycerol--glycerol-3-phosphate 3-phosphatidyltransferase synthesizes phosphatidylglycerophosphate (PGP). Sixth, phosphatidylglycerophosphatase and protein-tyrosine phosphatase dephosphorylates PGP to form phosphatidylglycerol (PG). Last, cardiolipin synthase catalyzes the synthesis of cardiolipin by transferring a phosphatidyl group from a second CDP-diacylglycerol to PG. It requires a divalent metal cation cofactor.

References
PMID 15057822, PMID 22673903, PMID 15489334, PMID 15632090